One subsystem of AGORA2 Salmonella enterica subsp enterica serovar Typhimurium str STm4, a genome-scale metabolic model of Salmonella enterica subsp enterica serovar Typhimurium str STm4, version 2.01: 7 reactions and 10 genes.

reaction | equation | compartment | EC | gene rule | PMID
Carnityl-CoA dehydratse | L-Carnitinyl-CoA ⇌ crotonobetainyl-CoA + H2O | cytosol | 4.2.1.149 | WP_000004385.1 or B574_RS38730 | -
2,3-dihydroxybenzoate adenylate synthase | 2,3-Dihydroxybenzoate + ATP + H+ → (2,3-Dihydroxybenzoyl)adenylate + Diphosphate | cytosol | 2.7.7.58 | B574_RS40905 | -
Protein arginine iminohydrolase | L-Arginyl-Protein + H2O + H+ ⇌ Ammonium + Protein L-citrulline | cytosol | - | B574_RS40520 | -
NADPH protein-disulfide oxidoreductase | NADP+ + Protein dithiol ⇌ H+ + NADPH + Protein disulfide | cytosol | - | B574_RS36275 | -
Tricarballylate oxidase | Ubiquinone-8 + Tricarballylate → cis-Aconitate + Ubiquinol-8 | cytosol | - | B574_RS41375 and B574_RS41380 | -
triphosphoribosyl-dephospho-CoA synthase | ATP + Dephospho-CoA + H+ ⇌ Adenine + 2-(5-triphosphoribosyl)-3-dephospho-CoA | cytosol | - | WP_000706208.1 or B574_RS48370 | -
Peptide-methionine thioredoxin-disulfide S-oxidoreductase | H2O + Peptide-L-methionine + Oxidized thioredoxin ⇌ Peptide-L-methionine (R)-S-oxide + Reduced thioredoxin | cytosol | - | B574_RS33100 | -

Subsystem: Others